Tyrosine metabolism in Serratia fonticola
Subsystem of KBase model GCF_001514455.1, a genome-scale metabolic model of Serratia fonticola. It holds 9 reactions and 9 genes.
The model file names no subsystems; reactions are grouped by the subsystem or pathway that their identifiers have in BiGG, VMH, KEGG or MetaCyc, so a group may be only a fragment of its pathway.

- 2,4-Dihydroxyhept-2-enedioate => Pyruvate + 4-Oxobutanoate in the cytosol. rxn01203 (EC 4.1.2.-), encoded by AV650_RS06780.
- O2 + Homoprotocatechuate => H+ + 5-Carboxymethyl-2-hydroxymuconic semialdehyde in the cytosol. 3,4-Dihydroxyphenylacetate:oxygen 2,3-oxidoreductase (decyclizing) (EC 1.13.11.15), encoded by AV650_RS06765.
- H2O + NAD + 5-Carboxymethyl-2-hydroxymuconic semialdehyde => NADH + 2 H+ + 5-Carboxymethyl-2-hydroxymuconate in the cytosol. 5-carboxymethyl-2-hydroxymuconic-semialdehyde:NAD+ oxidoreductase (EC 1.1.1.312, 1.2.1.45, 1.2.1.60), encoded by AV650_RS06760.
- 5-Carboxymethyl-2-hydroxymuconate <=> 5-Carboxy-2-oxohept-3-enedioate in the cytosol. 5-Carboxymethyl-2-hydroxymuconate delta2,delta4-2-oxo,delta3-isomerase (EC 5.3.3.10), encoded by AV650_RS06770.
- H+ + 5-Carboxy-2-oxohept-3-enedioate => CO2 + 2-Hydroxyhepta-2,4-dienedioate in the cytosol. 5-Oxopent-3-ene-1,2,5-tricarboxylate carboxy-lyase (EC 4.1.1.68), encoded by AV650_RS06755 and AV650_RS06750.
- 2-Hydroxyhepta-2,4-dienedioate => 2-Oxohept-3-enedioate in the cytosol. rxn02885 (EC 5.3.2.M1, 5.3.3.-), encoded by AV650_RS06755 and AV650_RS06750.
- H+ + L-Tyrosine => CO2 + Tyramine in the cytosol. L-tyrosine carboxy-lyase (tyramine-forming) (EC 4.1.1.25, 4.1.1.28), encoded by AV650_RS19850.
- H2O + O2 + Tyramine => NH3 + H2O2 + 4-Hydroxyphenylacetaldehyde in the cytosol. Tyramine:oxygen oxidoreductase(deaminating)(flavin-containing) (EC 1.4.3.21, 1.4.3.4, 1.4.3.6), encoded by AV650_RS09430.
- 2,4-Dihydroxyhept-2-enedioate => H2O + 2-Oxohept-3-enedioate in the cytosol. rxn02883 (EC 4.2.1.-), encoded by AV650_RS06775.

Genes: AV650_RS06755, AV650_RS06750, AV650_RS06780, AV650_RS06770, AV650_RS06765, AV650_RS06760, AV650_RS09430, AV650_RS19850, AV650_RS06775